One subsystem of AGORA2 Streptococcus oralis SK255, a genome-scale metabolic model of Streptococcus oralis SK255, version 2.01: 9 reactions and 10 genes.

reaction | equation | compartment | EC | gene rule | PMID
L-alanine dehydrogenase | L-alanine + H2O + NAD+ => H+ + NADH + Ammonium + Pyruvate | cytosol | 1.4.1.1 | 1005704.3.1225.peg | -
Alanine Racemase | L-alanine <=> D-alanine | cytosol | 5.1.1.1 | 1005704.3.726.peg | -
D-alanine--D-alanine ligase (EC 6.3.2.4) | 2 D-alanine + ATP => ADP + D-Alanyl-D-alanine + H+ + phosphate | cytosol | 6.3.2.4 | - | -
N-Acetyl-L-Aspartate Amidohydrolase | N-acetyl-L-aspartate(2-) + H2O => Acetate + L-aspartate | cytosol | 3.5.1.15 | HMPREF9968_RS03625 | -
Argininosuccinate Synthase | L-aspartate + ATP + L-citrulline => AMP + N(omega)-(L-Arginino)succinate + H+ + Diphosphate | cytosol | 6.3.4.5 | 1005704.3.949_23.peg | -
Argininosuccinate Lyase | N(omega)-(L-Arginino)succinate <=> L-arginine + Fumarate | cytosol | 4.3.2.1 | 1005704.3.174_25.peg or 1005704.3.948_26.peg | -
asparagine synthetase | L-aspartate + ATP + Ammonium => AMP + L-asparagine + H+ + Diphosphate | cytosol | 6.3.1.1 | 1005704.3.582.peg | -
L-Asparagine Amidohydrolase / Cyanoamino Acid Metabolism / Nitrogen Metabolism Ec:3.5.1.1 Ec:3.5.1.38 | L-asparagine + H2O => L-aspartate + Ammonium | cytosol | 3.5.1.38 | 1005704.3.605_15.peg | -
Aspartate Transaminase | 2-Oxoglutarate + L-aspartate <=> L-glutamate + Oxaloacetate | cytosol | 2.6.1.1 | 1005704.3.1639.peg or 1005704.3.646.peg | -

Subsystem: Alanine and aspartate metabolism